One subsystem of KBase model GCF_000565195.1, a genome-scale metabolic model of Spiroplasma mirum ATCC 29335: 4 reactions.
The model file names no subsystems; reactions are grouped by the subsystem or pathway that their identifiers have in BiGG, VMH, KEGG or MetaCyc, so a group may be only a fragment of its pathway.

1. nitrous-oxide:NAD+ oxidoreductase, EC 1.7.1.14
   H2O + NAD + Nitrous oxide -> NADH + H+ + 2 NO  (cytosol)

2. nitric oxide, NADPH2:oxygen oxidoreductase, EC 1.14.12.17
   NADPH + 2 O2 + 2 NO -> NADP + H+ + 2 Nitrate  (cytosol)

3. reduced ferredoxin:dinitrogen oxidoreductase (ATP-hydrolysing), EC 1.18.6.1
   16 ADP + 16 Phosphate + 2 NH3 + 6 H+ + 8 Oxidizedferredoxin + H2 -> 16 H2O + 16 ATP + N2 + 8 Reducedferredoxin  (cytosol)

4. Ammonia:ferredoxin oxidoreductase, EC 1.7.7.1
   8 H+ + Nitrite + 6 Reducedferredoxin -> 2 H2O + NH3 + 6 Oxidizedferredoxin  (cytosol)

Subsystem: Nitrogen metabolism